NAD metabolism in Acinetobacter baumannii ABNIH26
Subsystem of AGORA2 Acinetobacter baumannii ABNIH26, a genome-scale metabolic model of Acinetobacter baumannii ABNIH26, version 2.01. It holds 19 reactions and 19 genes.

1. L-aspartate oxidase (ASPO1), EC 1.4.3.16
   L-aspartate + H2O + O2 → Hydrogen peroxide + Ammonium + Oxaloacetate  (cytosol)
   Genes: ABNIH26_RS33025

2. L-aspartate oxidase (ASPO5), EC 1.4.3.16
   L-aspartate + Fumarate → H+ + Iminoaspartate + Succinate  (cytosol)

3. quinolinate synthase (QULNS), EC 4.1.99.-
   Dihydroxyacetone phosphate + Iminoaspartate → 2 H2O + phosphate + quinolinate(2-)  (cytosol)
   Genes: 1224166.3.2222.peg

4. Nicotinate-Nucleotide Diphosphorylase (Carboxylating) (NNDPR), EC 2.4.2.19
   2 H+ + 5-Phospho-alpha-D-ribose 1-diphosphate + quinolinate(2-) → CO2 + Nicotinate D-ribonucleotide + Diphosphate  (cytosol)
   Genes: 1224166.3.113.peg

5. Nicotinate-Nucleotide Adenylyltransferase (NNATr), EC 2.7.7.1, 2.7.7.18
   ATP + H+ + Nicotinate D-ribonucleotide → Deamino-NAD+ + Diphosphate  (cytosol)
   Genes: 1224166.3.2616_6.peg

6. NAD synthase (nh3) (NADS1), EC 6.3.1.5, 6.3.5.1
   ATP + Deamino-NAD+ + Ammonium → AMP + H+ + NAD+ + Diphosphate  (cytosol)
   Genes: 1224166.3.2071.peg

7. NAD Synthase (Glutamine-Hydrolysing) (NADS2), EC 6.3.5.1
   ATP + Deamino-NAD+ + L-glutamine + H2O → AMP + L-glutamate + H+ + NAD+ + Diphosphate  (cytosol)
   Genes: ABNIH26_RS30155

8. Nicotinate-nucleotide dimethylbenzimidazole phosphoribosyltransferase (NNDMBRT), EC 2.4.2.21
   5,6-Dimethylbenzimidazole + Nicotinate D-ribonucleotide → N1-(5-Phospho-alpha-D-ribosyl)-5,6-dimethylbenzimidazole + H+ + Nicotinate  (cytosol)
   Genes: ABNIH26_RS26095

9. NAPRTase (NAPRT), EC 2.4.2.11
   H+ + Nicotinate + 5-Phospho-alpha-D-ribose 1-diphosphate → Nicotinate D-ribonucleotide + Diphosphate  (cytosol)
   Genes: ABNIH26_RS36665

10. Nicotinate D-Ribonucleotide Phosphohydrolase (NT5C), EC 3.1.3.-, 3.1.3.5
   H2O + Nicotinate D-ribonucleotide → Nicotinate D-ribonucleoside + phosphate  (cytosol)
   Genes: ABNIH26_RS25570

11. nucleotide phosphatase (NP1_r), EC 2.4.2.1
   H+ + Nicotinate + alpha-D-Ribose 1-phosphate ⇌ Nicotinate D-ribonucleoside + phosphate  (cytosol)
   Genes: ABNIH26_RS36505

12. L-aspartate oxidase (ASPO6), EC 1.4.3.16
   L-aspartate + O2 → Hydrogen peroxide + H+ + Iminoaspartate  (cytosol)
   Genes: 1224166.3.2636.peg

13. NAD Kinase (NADK), EC 2.7.1.23
   ATP + NAD+ → ADP + H+ + NADP+  (cytosol)
   Genes: ABNIH26_RS34545

14. NAD kinase (dTTP) (NADK2), EC 2.7.1.23
   dTTP + NAD+ → dTDP + H+ + NADP+  (cytosol)
   Genes: ABNIH26_RS34545

15. Purine-Nucleoside Phosphorylase (PNP), EC 2.4.2.-, 2.4.2.1
   phosphate + N-Ribosylnicotinamide ⇌ H+ + Nicotinamide + alpha-D-Ribose 1-phosphate  (cytosol)
   Genes: ABNIH26_RS36505

16. Nicotinamide Ribotide (NMN) Synthetase (NMNS), EC 2.4.2.12
   H+ + Nicotinamide + 5-Phospho-alpha-D-ribose 1-diphosphate → NMN + Diphosphate  (cytosol)
   Genes: ABNIH26_RS25225

17. nicotinamide-nucleotide adenylyltransferase (NMNAT), EC 2.7.7.1, 2.7.7.18
   ATP + H+ + NMN → NAD+ + Diphosphate  (cytosol)
   Genes: ABNIH26_RS32930

18. nicotinamidase (NNAM), EC 3.5.1.19
   H2O + Nicotinamide → Nicotinate + Ammonium  (cytosol)
   Genes: ABNIH26_RS36490

19. NAD(P) transhydrogenase (B-specific) (THD1), EC 1.6.1.1
   NAD+ + NADPH ⇌ NADH + NADP+  (cytosol)
   Genes: ABNIH26_RS34295 or (ABNIH26_RS23960 or ABNIH26_RS23955) or ABNIH26_RS23965